Selenocompound metabolism in halophilic archaeon DL31
Subsystem of Path2Models BMID000000141091, a genome-scale metabolic model of halophilic archaeon DL31. It holds 7 reactions and 8 genes.
The model assigns no subsystems; reactions are grouped by the KEGG pathway of their KEGG reaction, so a group may be only a fragment of its pathway. Arrows are two-way because the pipeline did not curate directions.

1. Hydrogen selenide:NADP+ oxidoreductase (MNXR15372_i), EC 1.8.1.2, 1.8.1.9
   2 H(+) + 3 H2O + 3 NADP(+) + hydrogen selenide <-> 5 H(+) + selenous acid + 3 NADPH  (intracellular)
   Genes: Halar_0767 or Halar_2342
   KEGG R03596

2. L-selenocysteine selenide-lyase (L-alanine-forming) (MNXR57189_i), EC 4.4.1.16
   H(+) + L-alanine zwitterion + an oxidized electron acceptor + hydrogen selenide <-> AH2 + L-selenocysteine zwitterion  (intracellular)
   Genes: Halar_0965
   KEGG R03599

3. Se-methyl-L-selenocysteine methaneselenol-lyase (deaminating; pyruvate-forming) (MNXR61123_i), EC 4.4.1.16
   H2O + Se-methyl-L-selenocysteine zwitterion <-> NH4(+) + pyruvate + methylselenol  (intracellular)
   Genes: Halar_0965
   KEGG R09366

4. methaneselenol:NADP+ oxidoreductase (MNXR61128_i), EC 1.8.1.9
   2 H2O + 2 NADP(+) + methylselenol <-> 2 H(+) + Methylselenic acid + 2 NADPH  (intracellular)
   Genes: Halar_0767 or Halar_2342
   KEGG R09372

5. ATP:selenate adenylyltransferase (MNXR55908_i), EC 2.7.7.4
   2 H(+) + selenic acid + ATP <-> 2 H(+) + diphosphate(3-) + adenosine 5'-phosphoselenate  (intracellular)
   Genes: MetaCyc_GJDQ_211_MONOMER
   KEGG R04929

6. Selenomethionine:tRNAMet ligase (AMP-forming) (MNXR59708_i), EC 6.1.1.10
   diphosphate(3-) + AMP + Sem-tRNA(Met) <-> L-selenomethionine + ATP + tRNA(Met)  (intracellular)
   Genes: Halar_1001
   KEGG R04773

7. 5-methyltetrahydropteroyltri-L-glutamate:L-selenohomocysteine Se-methyltransferase (MNXR61122_i), EC 2.1.1.13, 2.1.1.14
   5 H(+) + L-selenomethionine + tetrahydropteroyltri-L-glutamate(4-) <-> 5 H(+) + selenohomocysteine + 5-methyltetrahydropteroyltri-L-glutamate(4-)  (intracellular)
   Genes: Halar_2165 or Halar_2166 or MetaCyc_GJDQ_1473_MONOMER
   KEGG R09365